Transport, extracellular in an organism or community that the file does not name
Subsystem of SRR9205534.asm1 (Gibbons-Lab/2021_microbiome_course_data), a genome-scale metabolic model of an organism or community that the file does not name. It holds 32 reactions and 20 genes.
The model file names no subsystems; reactions are grouped by the subsystem or pathway that their identifiers have in BiGG, VMH, KEGG or MetaCyc, so a group may be only a fragment of its pathway.

1. Acetaldehyde reversible transport (ACALDt)
   Acetaldehyde [extracellular space] <-> Acetaldehyde [cytosol]
   Genes: none (spontaneous)
   MetaNetX MNXR95212

2. Transport of N-Acetyl-L-Glutamate, Diffusion (ACGLUtd)
   N-Acetyl-L-glutamate [cytosol] <-> N-Acetyl-L-glutamate [extracellular space]

3. N-acetyl-D-mannosamine transport via PTS (ACMANApts)
   N-Acetyl-D-mannosamine [extracellular space] + Phosphoenolpyruvate [cytosol] -> N-Acetyl-D-mannosamine 6-phosphate [cytosol] + Pyruvate [cytosol]
   Genes: k141_41_62
   MetaNetX MNXR95275

4. 2 oxoglutarate reversible transport via symport (AKGt2r)
   2-Oxoglutarate [extracellular space] + H+ [extracellular space] -> 2-Oxoglutarate [cytosol] + H+ [cytosol]
   Genes: k141_45_203
   Rhea 29011, 29012; MetaNetX MNXR95661

5. L alanine reversible transport via proton symport (ALAt2r)
   L-Alanine [extracellular space] + H+ [extracellular space] -> L-Alanine [cytosol] + H+ [cytosol]
   Genes: k141_44_233
   Rhea 29443, 29444; MetaNetX MNXR95704

6. Alanine-Sodium symporter (ALAt4)
   L-Alanine [extracellular space] + Sodium [extracellular space] -> L-Alanine [cytosol] + Sodium [cytosol]
   Genes: k141_44_233 or k141_44_314
   Rhea 29283, 29284; MetaNetX MNXR95692

7. L-asparagine transport in via sodium symport (ASNt4)
   L-Asparagine [extracellular space] + Sodium [extracellular space] -> L-Asparagine [cytosol] + Sodium [cytosol]
   Genes: k141_44_314
   MetaNetX MNXR96057

8. Benzoate transport (diffusion) (BZt)
   Benzoate [extracellular space] <-> Benzoate [cytosol]
   Genes: none (spontaneous)
   Rhea 32811, 32812; MetaNetX MNXR96370

9. CAATPS
   ATP [cytosol] + 2 Calcium [cytosol] + H2O [cytosol] -> ADP [cytosol] + 2 Calcium [extracellular space] + H+ [extracellular space] + Phosphate [cytosol]
   Genes: k141_55_12
   MetaNetX MNXR96438

10. CO2 transporter via diffusion (CO2t)
   CO2 [extracellular space] <-> CO2 [cytosol]
   Genes: k141_45_77 (can also be spontaneous)
   MetaNetX MNXR96810

11. Ethanolamine transport via diffusion  extracellular (ETHAt)
   Ethanolamine [extracellular space] <-> Ethanolamine [cytosol]
   Rhea 32747, 32748; MetaNetX MNXR97974

12. Iron  II  transport (FE2t)
   Fe2+ [extracellular space] -> Fe2+ [cytosol]
   Genes: k141_13_86 or k141_38_35 or k141_41_44 or k141_60_308
   Rhea 28486, 28487; MetaNetX MNXR99505

13. Formate transport via diffusion (FORt)
   Formate [cytosol] -> Formate [extracellular space]
   Genes: k141_40_168
   Rhea 29679, 29680; MetaNetX MNXR99620

14. Glycoaldehydye reversible transport (GCALDt)
   Glycolaldehyde [extracellular space] <-> Glycolaldehyde [cytosol]
   MetaNetX MNXR100061

15. Glyceraldehyde facilitated diffusion (GLYALDt)
   D-Glyceraldehyde [extracellular space] <-> D-Glyceraldehyde [cytosol]
   Genes: k141_45_77
   MetaNetX MNXR100311

16. Glycerol transport via channel (GLYCt)
   Glycerol [cytosol] <-> Glycerol [extracellular space]
   Genes: k141_45_77
   Rhea 29675, 29676; MetaNetX MNXR100343

17. Glycine reversible transport via proton symport (GLYt2r)
   Glycine [extracellular space] + H+ [extracellular space] -> Glycine [cytosol] + H+ [cytosol]
   Genes: k141_44_233
   Rhea 28899, 28900; MetaNetX MNXR100368

18. Glycine transport via sodium symport (GLYt4)
   Glycine [extracellular space] + Sodium [extracellular space] -> Glycine [cytosol] + Sodium [cytosol]
   Genes: k141_44_233 or k141_44_314
   MetaNetX MNXR100351

19. Guanine transport (GUAt)
   Guanine [extracellular space] <-> Guanine [cytosol]
   Genes: k141_45_33
   MetaNetX MNXR100465

20. H2O transport via diffusion (H2Ot)
   H2O [extracellular space] <-> H2O [cytosol]
   Genes: k141_45_77 (can also be spontaneous)
   Rhea 29667, 29668; MetaNetX MNXR98641

21. HMR 9638 (HMR_9638)
   4-Aminobutanal [cytosol] <-> 4-Aminobutanal [extracellular space]

22. Lactose transport via proton symport (LCTSt)
   H+ [extracellular space] + Lactose [extracellular space] -> H+ [cytosol] + Lactose [cytosol]
   Rhea 28867, 28868; MetaNetX MNXR101025

23. D mannose transport in via proton symport (MANt2)
   H+ [extracellular space] + D-Mannose [extracellular space] -> H+ [cytosol] + D-Mannose [cytosol]
   Genes: k141_44_205 or k141_49_19
   MetaNetX MNXR101403

24. Sodium proton antiporter  HNA is 11 (NAt3_1)
   H+ [extracellular space] + Sodium [cytosol] -> H+ [cytosol] + Sodium [extracellular space]
   Genes: k141_19_42 or k141_44_463 or k141_55_46 or k141_55_83
   Rhea 29419, 29420; MetaNetX MNXR101803

25. Ammonia reversible transport (NH4t)
   Ammonium [extracellular space] <-> Ammonium [cytosol]
   Genes: k141_45_77
   Rhea 28747, 28748; MetaNetX MNXR101950

26. NO transport (diffusion) (NOt)
   Nitric oxide [extracellular space] <-> Nitric oxide [cytosol]
   MetaNetX MNXR101998

27. Octadecenoate  n C181  transport in via uniport (OCDCEAt)
   Octadecenoate (n-C18:1) [extracellular space] <-> Octadecenoate (n-C18:1) [cytosol]
   Rhea 33655, 33656; MetaNetX MNXR99110

28. Heme transport (PHEMEt)
   Protoheme [extracellular space] <-> Protoheme [cytosol]
   MetaNetX MNXR102625

29. Phosphate reversible transport via symport (PIt2r)
   H+ [extracellular space] + Phosphate [extracellular space] -> H+ [cytosol] + Phosphate [cytosol]
   Genes: k141_44_238
   Rhea 29939, 29940; MetaNetX MNXR102872

30. Spermidine transport in via proton antiport (SPMDt3i)
   H+ [extracellular space] + Spermidine [cytosol] -> H+ [cytosol] + Spermidine [extracellular space]
   Genes: k141_60_38
   Rhea 28735, 28736; MetaNetX MNXR104497

31. Thymine reversible transport via facilated diffusion (THYMt)
   Thymine [extracellular space] <-> Thymine [cytosol]
   Genes: k141_45_33
   MetaNetX MNXR104853

32. Uracil transport via facilated diffusion (URAt)
   Uracil [extracellular space] <-> Uracil [cytosol]
   Genes: k141_45_33
   Rhea 27318, 27319; MetaNetX MNXR105147